One subsystem of Path2Models BMID000000141529, a genome-scale metabolic model of Desulfovibrio vulgaris (strain Hildenborough / ATCC 29579 / NCIMB 8303): 1 reaction and 1 gene.
The model assigns no subsystems; reactions are grouped by the KEGG pathway of their KEGG reaction, so a group may be only a fragment of its pathway. Arrows are two-way because the pipeline did not curate directions.

- Dimethylallyl diphosphate + polynucleotide ⇌ diphosphate(3-) + tRNA containing 6-isopentenyladenosine in the intracellular. delta2-isopentenyl-diphosphate:tRNA isopentenyltransferase (EC 2.5.1.75, 2.5.1.8), encoded by DVU1533.

Subsystem: Zeatin biosynthesis